One subsystem of Brevundimonas-naejangsanensis (paromita98/RECONSTRUCTION-OF-GENOME-SCALE-METABOLIC-MODEL), a genome-scale metabolic model of Brevundimonas naejangsanensis: 3 reactions and 4 genes.

1. glycolaldehyde:NAD+ oxidoreductase, EC 1.2.1.21
   H2O + NAD + Glycolaldehyde <-> 2 H+ + NADH + Glycolate  (cytosol)
   Genes: NZ_CP032707_1_1326563_1327969 or NZ_CP032707_1_1634273_1632831 or NZ_CP032707_1_2027295_2025856
   KEGG R01333; MetaNetX MNXR100060

2. L-Fuculose-1-phosphate lactaldehyde-lyase, EC 4.1.2.17
   L-Fuculose1-phosphate <-> Glycerone-phosphate + L-Lactaldehyde  (cytosol)
   Genes: NZ_CP032707_1_2178258_2179001
   KEGG R02262; MetaNetX MNXR99470

3. (S)-lactaldehyde:NAD+ oxidoreductase, EC 1.2.1.21
   H2O + NAD + L-Lactaldehyde -> 2 H+ + NADH + L-Lactate  (cytosol)
   Genes: NZ_CP032707_1_1326563_1327969 or NZ_CP032707_1_1634273_1632831 or NZ_CP032707_1_2027295_2025856
   KEGG R01446; MetaNetX MNXR101018

Genes: NZ_CP032707_1_1326563_1327969, NZ_CP032707_1_1634273_1632831, NZ_CP032707_1_2027295_2025856, NZ_CP032707_1_2178258_2179001

Subsystem: D-arabinose degradation I